One subsystem of SGB_021 (petemeng/metagenomics-best-practices), a genome-scale metabolic model of an organism or community that the file does not name: 5 reactions and 1 gene.

reaction | equation | compartment | EC | gene rule | PMID
alpha-D-Glucose 1-phosphate 1,6-phosphomutase | Glucose-1-phosphate <=> D-glucose-6-phosphate | cytosol | 5.4.2.2 | SGB_021__k141_21023_1 | -
D-Ribose 1,5-phosphomutase | Ribose 1-phosphate <=> ribose-5-phosphate | cytosol | 5.4.2.2 | SGB_021__k141_21023_1 | -
alpha-D-Hexose 1-phosphate 1,6-phosphomutase | alpha-D-Hexose 1-phosphate <=> alpha-D-Hexose 6-phosphate | cytosol | 5.4.2.2 | SGB_021__k141_21023_1 | -
alpha-D-glucose 1,6-phosphomutase | Glucose-1-phosphate <=> beta-D-Glucose 6-phosphate | cytosol | 5.4.2.2 | SGB_021__k141_21023_1 | -
D-Ribose 1,5-phosphomutase | Ribose 1-phosphate <=> alpha-D-Ribose 5-phosphate | cytosol | 5.4.2.2 | SGB_021__k141_21023_1 | -

Subsystem: UDP-alpha-D-glucose biosynthesis I